One subsystem of AGORA2 Escherichia coli O104 H4 str 11 02913, a genome-scale metabolic model of Escherichia coli O104 H4 str 11 02913, version 2.01: 15 reactions and 32 genes.

1. ADP:alpha-D-aldose-1-phosphate adenylyltransferase
   ADP + beta-L-Aldose 1-phosphate <=> ADP-aldose + hydrogenphosphate  (cytosol)
   Genes: WP_001090348.1

2. Amide hydrolase
   Amide + Water <=> R total + Ammonium  (cytosol)
   Genes: WP_001298964.1 or BAE57_RS09335

3. cyclic 2,3-diphosphoglycerate synthase
   2,3-bisphosphonato-D-glycerate(5-) + ATP + proton <=> ADP + Cyclic 2,3-bisphospho-D-glycerate + hydrogenphosphate  (cytosol)
   Genes: WP_001219242.1 or BAE57_RS01990

4. D-Glyceraldehyde 3-phosphate phosphatase
   L-arginine + Glyceraldehyde 3-phosphate <=> proton + L-N2-(2-Carboxyethyl)arginine + hydrogenphosphate  (cytosol)
   Genes: BAE57_RS04850 or WP_000357259.1

5. Carboxylic Acid Dissociation, EC 4.2.1.1
   Carbon dioxide + Water <=> proton + Bicarbonate  (cytosol)
   Genes: WP_000651599.1 or BAE57_RS13950 or BAE57_RS12755 or WP_000658652.1
   MetaNetX MNXR2856

6. Peptidylproline Cis-Trans-Isomerase, EC 5.2.1.8
   Peptidylproline-(Omega=0) <=> Peptidylproline-(Omega=180)  (cytosol)
   Genes: WP_000969376.1 or WP_000861334.1
   Rhea 16240; KEGG R04273

7. Aminoacyl-tRNA Aminoacylhydrolase, EC 3.1.1.29
   N-Substituted-Aminoacyl-tRNA + Water => N-Substituted-Amino-Acid + tRNA  (cytosol)
   Genes: BAE57_RS08585
   Rhea 54451; KEGG R04238

8. S-Adenosyl-L-Methionine:2- (3-Carboxy-3-Aminopropyl)-L-Histidine Methyltransferase, EC 2.1.1.98
   Peptide-2-[3-Carboxy-3-(Methylammonio)Propyl]-L-Histidine + S-Adenosyl-L-homocysteine + proton <=> Peptide-2-(3-Carboxy-3-Aminopropyl)-L-Histidine + S-Adenosyl-L-methionine  (cytosol)
   Genes: WP_000068701.1
   Rhea 36422; KEGG R04481

9. alcohol:NAD+ oxidoreductase
   2-Hydroxymethylnaphthalene + Nicotinamide adenine dinucleotide <=> 2-Naphthaldehyde + proton + Nicotinamide adenine dinucleotide - reduced  (cytosol)
   Genes: WP_000061766.1 or WP_001386983.1 or BAE57_RS28535 or BAE57_RS01345 or WP_000737352.1 or BAE57_RS08885 or BAE57_RS11310 or BAE57_RS13885 or BAE57_RS07025 or BAE57_RS19755

10. alcohol:NAD+ oxidoreductase
   1-Hydroxymethylnaphthalene + Nicotinamide adenine dinucleotide <=> 1-Naphthaldehyde + proton + Nicotinamide adenine dinucleotide - reduced  (cytosol)
   Genes: BAE57_RS07025 or BAE57_RS19755 or BAE57_RS11310 or BAE57_RS13885 or BAE57_RS01345 or BAE57_RS28535 or BAE57_RS08885 or WP_000737352.1 or WP_000061766.1 or WP_001386983.1

11. NAD+:peptide-diphthamide N-(ADP-D-ribosyl)transferase
   Nicotinamide adenine dinucleotide + Peptide diphthamide <=> proton + Nicotinamide + Peptide N-(ADP-D-ribosyl)diphthamide  (cytosol)
   Genes: BAE57_RS12010 or WP_000477808.1

12. primary_alcohol:NAD+ oxidoreductase
   Primary alcohol + Nicotinamide adenine dinucleotide <=> Aldehyde + proton + Nicotinamide adenine dinucleotide - reduced  (cytosol)
   Genes: WP_000737352.1 or BAE57_RS08885 or BAE57_RS01345 or BAE57_RS28535 or WP_001386983.1 or WP_000061766.1 or BAE57_RS19755 or BAE57_RS07025 or BAE57_RS11310 or BAE57_RS13885

13. [Acetyl-CoA carboxylase] phosphate phosphohydrolase
   [Acetyl-CoA carboxylase] phosphate + Water <=> [Acetyl-CoA carboxylase] + proton + hydrogenphosphate  (cytosol)
   Genes: WP_000482901.1 or WP_000057871.1

14. Peroxidase (Multiple Substrates), EC 1.11.1.21, 1.11.1.6, 1.11.1.7
   Hydrogen peroxide + methanol => formaldehyde + 2 Water  (cytosol)
   Genes: (BAE57_RS09260 or BAE57_RS22075) or (BAE57_RS09260 or WP_001199172.1)
   Rhea 30694; KEGG R00602; MetaNetX MNXR103159

15. Secondary_alcohol:NAD+ oxidoreductase
   Secondary alcohol + Nicotinamide adenine dinucleotide <=> proton + Ketone + Nicotinamide adenine dinucleotide - reduced  (cytosol)
   Genes: BAE57_RS13885 or BAE57_RS11310 or BAE57_RS07025 or BAE57_RS19755 or WP_000061766.1 or WP_001386983.1 or BAE57_RS28535 or BAE57_RS01345 or BAE57_RS08885 or WP_000737352.1

Genes: WP_001090348.1, WP_001298964.1, BAE57_RS09335, WP_001219242.1, BAE57_RS01990, BAE57_RS04850, WP_000357259.1, WP_000651599.1, BAE57_RS13950, BAE57_RS12755, WP_000658652.1, WP_000969376.1, WP_000861334.1, BAE57_RS08585, WP_000068701.1, WP_000061766.1, WP_001386983.1, BAE57_RS28535, BAE57_RS01345, WP_000737352.1, BAE57_RS08885, BAE57_RS11310, BAE57_RS13885, BAE57_RS07025, BAE57_RS19755, BAE57_RS12010, WP_000477808.1, WP_000482901.1, WP_000057871.1, BAE57_RS09260, BAE57_RS22075, WP_001199172.1

Subsystem: Miscellaneous